Beta-alanine metabolism in Bifidobacterium dentium ATCC 27679
Subsystem of AGORA2 Bifidobacterium dentium ATCC 27679, a genome-scale metabolic model of Bifidobacterium dentium ATCC 27679, version 2.01. It holds 6 reactions and 11 genes.

1. 2,2-iminodipropanoate:NAD+ oxidoreductase (L-alanine-forming) (22IDPOR)
   Alanopine + H2O + NAD+ <-> L-alanine + H+ + NADH + Pyruvate  (cytosol)
   Genes: WP_003841832.1

2. 2,3-diaminopropanoate ammonia-lyase (23DAPAL)
   2,3-diaminopropionate + H2O <-> 2 Ammonium + Pyruvate  (cytosol)
   Genes: WP_003838478.1

3. N-(D-1-carboxyethyl)-beta-alanine:NAD+ oxidoreductase(beta-alanine-forming) (CEBALAOR)
   beta-Alanopine + H2O + NAD+ <-> beta-alanine + H+ + NADH + Pyruvate  (cytosol)
   Genes: HMPREF0168_RS06780

4. N-Acetyl-beta-alanine amidohydrolase (NABALAAH)
   H2O + N-Acetyl-beta-alanine <-> Acetate + beta-alanine  (cytosol)
   Genes: HMPREF0168_RS10330 or HMPREF0168_RS10985 or WP_003843237.1 or WP_003843383.1

5. Aminobutyraldehyde Dehydrogenase (ABUTD), EC 1.2.1.-, 1.2.1.19, 1.2.1.3
   4-Aminobutanal + H2O + NAD+ -> 4-Aminobutanoate + 2 H+ + NADH  (cytosol)
   Genes: HMPREF0168_RS08245 or WP_003842815.1

6. beta-Alanyl-CoA cmmonia-lyase (BACOAAL)
   beta-Alanyl-CoA <-> H+ + Ammonium + acryloyl-CoA(4-)  (cytosol)
   Genes: HMPREF0168_RS02750 or WP_003841606.1

Genes: WP_003841832.1, WP_003838478.1, HMPREF0168_RS08245, WP_003842815.1, HMPREF0168_RS02750, WP_003841606.1, HMPREF0168_RS06780, HMPREF0168_RS10330, HMPREF0168_RS10985, WP_003843237.1, WP_003843383.1